Reactions with no subsystem in Lacticaseibacillus paracasei subsp. paracasei Lpp225 (part 2 of 2)
Subsystem of Lactobacillus paracasei subsp. paracasei Lpp225 (Tjmoutinho/Lactobacillus), a genome-scale metabolic model of Lacticaseibacillus paracasei subsp. paracasei Lpp225. It holds 292 reactions and 217 genes.

reaction | equation | compartment | EC | gene rule | PMID
Gal-beta1->3GalNAc-beta1->4Gal-beta1->4Glc-beta1->1'Cer galactohydrolase | H2O + GA1 ⇌ Galactose + GA2 | cytosol | 3.2.1.23 | 1256225_._3_._peg_._2394 | -
rxn06752 | H2O + GM2 ⇌ Neu5Ac + GA2 | cytosol | 3.2.1.18 | 1256225_._3_._peg_._1266 or 1256225_._3_._peg_._470 or 1256225_._3_._peg_._582 | -
rxn06394 | Neu5Ac + LacCer ⇌ H2O + GM3 | cytosol | 3.2.1.18 | 1256225_._3_._peg_._1266 or 1256225_._3_._peg_._470 or 1256225_._3_._peg_._582 | -
rxn03467 | H2O + GT1b ⇌ Neu5Ac + GD1b | cytosol | 3.2.1.18 | 1256225_._3_._peg_._1266 or 1256225_._3_._peg_._470 or 1256225_._3_._peg_._582 | -
rxn06760 | Neu5Ac + GM1 ⇌ H2O + GD1a | cytosol | 3.2.1.18 | 1256225_._3_._peg_._1266 or 1256225_._3_._peg_._470 or 1256225_._3_._peg_._582 | -
rxn03185 | CMP-N-acetylneuraminate + GD1a ⇌ CMP + H+ + GT1b | cytosol | 2.4.99.8 | 1256225_._3_._peg_._2002 | -
rxn06759 | CMP-N-acetylneuraminate + GM1 ⇌ CMP + H+ + GD1b | cytosol | 2.4.99.8 | 1256225_._3_._peg_._2002 | -
ATP:nucleoside-phosphate phosphotransferase | ATP + Nucleoside phosphate ⇌ ADP + NDP | cytosol | 2.7.4.4 | 1256225_._3_._peg_._1995 | -
myristoyl-lipoteichoic acid synthesis (n=24), unlinked, D-alanine substituted | 24 ATP + 24 D-Alanine + Myristoyllipoteichoic acid (n=24), linked, unsubstituted → 24 PPi + 24 AMP + 50 H+ + Myristoyllipoteichoic acid (n=24), linked, D-alanine substituted | cytosol | - | 1256225_._3_._peg_._2629 | -
diacylglycerol kinase (n-C14:1) | ATP + 1,2-Diacyl-sn-glycerol ditetradec-7-enoyl ⇌ ADP + 1,2-ditetradec-7-enoyl-sn-glycerol 3-phosphate | cytosol | 2.7.1.107 | 1256225_._3_._peg_._14 | -
CDP-diacylglycerol synthetase (n-C14:1) | CTP + 1,2-ditetradec-7-enoyl-sn-glycerol 3-phosphate ⇌ PPi + H+ + CDP-1,2-ditetradec-7-enoylglycerol | cytosol | 2.7.7.41 | 1256225_._3_._peg_._2476 | -
O3-acetyl-L-serine:thiosulfate 2-amino-2-carboxyethyltransferase (reducing, L-cysteine-forming) | H2S2O3 + O-Acetyl-L-serine + trdrd → Acetate + H+ + Sulfite + L-Cysteine + trdox | cytosol | 2.5.1.47, 2.5.1.49 | 1256225_._3_._peg_._551 | -
citrate oxaloacetate-lyase (forming acetate from the pro-S carboxymethyl group of citrate) | Citrate ⇌ Acetate + Oxaloacetate | cytosol | 4.1.3.6 | 1256225_._3_._peg_._928 or 1256225_._3_._peg_._929 or 1256225_._3_._peg_._927 | -
rxn02687 | NAD + (R)-Mandelate ⇌ NADH + H+ + Benzoylformate | cytosol | 1.1.1.379, 1.2.1.- | 1256225_._3_._peg_._2754 | -
4-methyl-pentanoyl-ACP:malonyl-[acyl-carrier-protein] C-acyltransferase (decarboxylating) | Malonyl-acyl-carrierprotein- + 4-methyl-pentanoyl-ACP → CO2 + ACP + 6-methyl-3-oxo-heptanoyl-ACP | cytosol | 2.3.1.0 | 1256225_._3_._peg_._1630 and 1256225_._3_._peg_._1635 | -
ATP:sedoheptulose 1-phosphotransferase | ATP + Volemulose ⇌ ADP + Sedoheptulose 1-phosphate | cytosol | 2.7.1.3 | 1256225_._3_._peg_._819 | -
reduced-riboflavin:NAD+ oxidoreductase | NADH + 2 H+ + Riboflavin ⇌ NAD + Reduced riboflavin | cytosol | 1.5.1.30, 1.5.1.41 | 1256225_._3_._peg_._2005 | -
2-Acetolactate carboxy-lyase | H+ + ALCTT → CO2 + ACTN | cytosol | 4.1.1.5 | 1256225_._3_._peg_._947 | -
NAD kinase (dTTP) | NAD + TTP ⇌ NADP + H+ + dTDP | cytosol | 2.7.1.23 | 1256225_._3_._peg_._1827 | -
methionyl aminopeptidase | H2O + gly-pro-L → Glycine + L-Proline | cytosol | - | 1256225_._3_._peg_._1346 or (1256225_._3_._peg_._2009 or 1256225_._3_._peg_._2387) | -
FACOAL150(anteiso) | ATP + CoA + fa4 → PPi + AMP + fa4coa | cytosol | 6.2.1.3 | 1256225_._3_._peg_._2079 | -
lactate oxidation | L-Lactate + Ubiquinone-8 → Pyruvate + Ubiquinol-8 | cytosol | 1.1.2.3 | 1256225_._3_._peg_._209 or 1256225_._3_._peg_._2581 or 1256225_._3_._peg_._349 or 1256225_._3_._peg_._408 | -
2-Acetolactate pyruvate-lyase (carboxylating) | TPP + ALCTT ⇌ Pyruvate + 2-Hydroxyethyl-ThPP | cytosol | 2.2.1.6 | 1256225_._3_._peg_._946 | -
6-methyl-heptanoyl-ACP:malonyl-[acyl-carrier-protein] C-acyltransferase (decarboxylating) | Malonyl-acyl-carrierprotein- + 6-methyl-heptanoyl-ACP → CO2 + ACP + 8-methyl-3-oxo-nonanoyl-ACP | cytosol | 2.3.1.0 | 1256225_._3_._peg_._1630 and 1256225_._3_._peg_._1635 | -
isopentadecanoyl-Diacylglycerol kinase | ATP + 1,2-Diisopentadecanoyl-sn-glycerol ⇌ ADP + 1,2-diisopentadecanoyl-sn-glycerol 3-phosphate | cytosol | 2.7.1.107 | 1256225_._3_._peg_._14 | -
isopentadecanoyl-phosphatidate cytidylyltransferase | CTP + 1,2-diisopentadecanoyl-sn-glycerol 3-phosphate ⇌ PPi + H+ + CDP-1,2-diisopentadecanoylglycerol | cytosol | 2.7.7.41 | 1256225_._3_._peg_._2476 | -
Biuret amidohydrolase | H2O + H+ + Biuret ⇌ CO2 + NH3 + Urea | cytosol | 3.5.1.84 | 1256225_._3_._peg_._215 | -
D-ribose aldose-ketose-isomerase | D-Ribose ⇌ D-Ribulose | cytosol | 5.3.1.20 | 1256225_._3_._peg_._1202 | -
diacylglycerol kinase (n-C18:1) | ATP + 1,2-Diacyl-sn-glycerol dioctadec-11-enoyl ⇌ ADP + 1,2-dioctadec-11-enoyl-sn-glycerol 3-phosphate | cytosol | 2.7.1.107 | 1256225_._3_._peg_._14 | -
CDP-diacylglycerol synthetase (n-C18:1) | CTP + 1,2-dioctadec-11-enoyl-sn-glycerol 3-phosphate ⇌ PPi + H+ + CDP-1,2-dioctadec-11-enoylglycerol | cytosol | 2.7.7.41 | 1256225_._3_._peg_._2476 | -
diacylglycerol kinase (n-C16:0) | ATP + 1,2-Diacyl-sn-glycerol dihexadecanoyl ⇌ ADP + 1,2-dihexadecanoyl-sn-glycerol 3-phosphate | cytosol | 2.7.1.107 | 1256225_._3_._peg_._14 | -
CDP-diacylglycerol synthetase (n-C16:0) | CTP + 1,2-dihexadecanoyl-sn-glycerol 3-phosphate ⇌ PPi + H+ + CDP-1,2-dihexadecanoylglycerol | cytosol | 2.7.7.41 | 1256225_._3_._peg_._2476 | -
isopentadecanoyl-lipoteichoic acid synthesis (n=24), unlinked, D-alanine substituted | 24 ATP + 24 D-Alanine + Isopentadecanoyllipoteichoic acid (n=24), linked, unsubstituted → 24 PPi + 24 AMP + 48 H+ + Isopentadecanoyllipoteichoic acid (n=24), linked, D-alanine substituted | cytosol | - | 1256225_._3_._peg_._2629 | -
guanylate kinase (GMP:dATP) | H+ + dATP + GMP ⇌ GDP + dADP | cytosol | - | 1256225_._3_._peg_._1995 | -
rxn03282 | NAD + 5beta-Cholestane-3alpha,7alpha,26-triol ⇌ NADH + H+ + 3alpha,7alpha-Dihydroxy-5beta-cholestan-26-al | cytosol | 1.1.1.1 | 1256225_._3_._peg_._2607 or 1256225_._3_._peg_._989 | -
Isomaltose 6-alpha-D-glucanohydrolase | H2O + Brachiose → 2 D-Glucose | cytosol | 3.2.1.10 | 1256225_._3_._peg_._1459 or 1256225_._3_._peg_._485 | -
RNA transcription | → RNA transcription | cytosol | - | 1256225_._3_._peg_._1122 and 1256225_._3_._peg_._1972 and 1256225_._3_._peg_._2019 and 1256225_._3_._peg_._2020 and 1256225_._3_._peg_._2055 and 1256225_._3_._peg_._24 and 1256225_._3_._peg_._2471 and 1256225_._3_._peg_._2500 and 1256225_._3_._peg_._2501 | -
N-Methylhexanamide amidohydrolase | H2O + N-Methylhexanamide ⇌ Methanamine + Hexanoate | cytosol | 3.5.1.39 | 1256225_._3_._peg_._1846 | -
ATP:[protein]-L-tyrosine O-phosphotransferase (receptor-type) | ATP + Protein tyrosine ⇌ ADP + Protein tyrosine phosphate | cytosol | 2.7.10.1, 2.7.10.2, 2.7.12.1 | 1256225_._3_._peg_._108 | -
alpha-D-Hexose 1-phosphate 1,6-phosphomutase | alpha-D-Hexose 1-phosphate ⇌ alpha-D-Hexose 6-phosphate | cytosol | 5.4.2.2 | 1256225_._3_._peg_._1456 | -
Acetyl-CoA:maltose O-acetyltransferase | Acetyl-CoA + Maltose → CoA + Acetyl-maltose | cytosol | 2.3.1.79 | 1256225_._3_._peg_._2123 | -
isotetradecanoyl-lipoteichoic acid synthesis (n=24), unlinked, D-alanine substituted | 24 ATP + 24 D-Alanine + Isotetradecanoyllipoteichoic acid (n=24), linked, unsubstituted → 24 PPi + 24 AMP + 48 H+ + Isotetradecanoyllipoteichoic acid (n=24), linked, D-alanine substituted | cytosol | - | 1256225_._3_._peg_._2629 | -
aminopeptidase | H2O + Ala-Leu → L-Alanine + L-Leucine | cytosol | 3.4.13.18 | 1256225_._3_._peg_._1346 or (1256225_._3_._peg_._2009 or 1256225_._3_._peg_._2387) | -
Secondary_alcohol:NAD+ oxidoreductase | NAD + Secondary alcohol ⇌ NADH + H+ + Ketone | cytosol | 1.1.1.1 | 1256225_._3_._peg_._2607 or 1256225_._3_._peg_._989 | -
myristoyl-lipoteichoic acid synthesis (n=24), linked, glucose substituted | 24 UDP-glucose + Myristoyllipoteichoic acid (n=24), linked, unsubstituted ⇌ 24 UDP + Myristoyllipoteichoic acid (n=24), linked, glucose substituted | cytosol | 2.4.1.52 | 1256225_._3_._peg_._1816 or 1256225_._3_._peg_._1817 | -
FACOAL170(anteiso) | ATP + CoA + fa12 → PPi + AMP + fa12coa | cytosol | 6.2.1.3 | 1256225_._3_._peg_._2079 | -
Protein biosynthesis | → Protein biosynthesis | cytosol | - | (1256225_._3_._peg_._1834 or 1256225_._3_._peg_._2102) and 1256225_._3_._peg_._1043 and 1256225_._3_._peg_._1049 and 1256225_._3_._peg_._1076 and 1256225_._3_._peg_._1080 and 1256225_._3_._peg_._1123 and 1256225_._3_._peg_._1135 and 1256225_._3_._peg_._1137 and 1256225_._3_._peg_._1376 and 1256225_._3_._peg_._1377 and 1256225_._3_._peg_._1378 and 1256225_._3_._peg_._171 and 1256225_._3_._peg_._1809 and 1256225_._3_._peg_._195 and 1256225_._3_._peg_._196 and 1256225_._3_._peg_._1962 and 1256225_._3_._peg_._1966 and 1256225_._3_._peg_._1983 and 1256225_._3_._peg_._1991 and 1256225_._3_._peg_._20 and 1256225_._3_._peg_._2010 and 1256225_._3_._peg_._2012 and 1256225_._3_._peg_._2023 and 1256225_._3_._peg_._2024 and 1256225_._3_._peg_._2030 and 1256225_._3_._peg_._2031 and 1256225_._3_._peg_._2032 and 1256225_._3_._peg_._2033 and 1256225_._3_._peg_._2034 and 1256225_._3_._peg_._2035 and 1256225_._3_._peg_._2036 and 1256225_._3_._peg_._2037 and 1256225_._3_._peg_._2038 and 1256225_._3_._peg_._2039 and 1256225_._3_._peg_._2040 and 1256225_._3_._peg_._2041 and 1256225_._3_._peg_._2042 and 1256225_._3_._peg_._2043 and 1256225_._3_._peg_._2044 and 1256225_._3_._peg_._2045 and 1256225_._3_._peg_._2046 and 1256225_._3_._peg_._2047 and 1256225_._3_._peg_._2048 and 1256225_._3_._peg_._2049 and 1256225_._3_._peg_._2053 and 1256225_._3_._peg_._2054 and 1256225_._3_._peg_._2056 and 1256225_._3_._peg_._2067 and 1256225_._3_._peg_._2068 and 1256225_._3_._peg_._21 and 1256225_._3_._peg_._239 and 1256225_._3_._peg_._2482 and 1256225_._3_._peg_._2615 and 1256225_._3_._peg_._2678 and 1256225_._3_._peg_._272 and 1256225_._3_._peg_._2745 and 1256225_._3_._peg_._279 and 1256225_._3_._peg_._3 and 1256225_._3_._peg_._332 and 1256225_._3_._peg_._342 and 1256225_._3_._peg_._369 and 1256225_._3_._peg_._4 and 1256225_._3_._peg_._404 and 1256225_._3_._peg_._41 and 1256225_._3_._peg_._426 and 1256225_._3_._peg_._675 and 1256225_._3_._peg_._676 and 1256225_._3_._peg_._702 and 1256225_._3_._peg_._703 and 1256225_._3_._peg_._708 and 1256225_._3_._peg_._736 and 1256225_._3_._peg_._9 and 1256225_._3_._peg_._940 and 1256225_._3_._peg_._952 | -
D-Mannitol-1-phosphate:NAD+ 5-oxidoreductase | NAD + D-mannitol-1-phosphate ⇌ NADH + H+ + D-fructose-6-phosphate | cytosol | 1.1.1.17 | (1256225_._3_._peg_._1097 or 1256225_._3_._peg_._648) or (1256225_._3_._peg_._1097 or 1256225_._3_._peg_._648) | -
ITP:D-fructose-6-phosphate 1-phosphotransferase | ITP + D-fructose-6-phosphate ⇌ H+ + IDP + D-fructose-1,6-bisphosphate | cytosol | 2.7.1.11 | 1256225_._3_._peg_._329 | -
UTP:D-fructose-6-phosphate 1-phosphotransferase | UTP + D-fructose-6-phosphate ⇌ UDP + H+ + D-fructose-1,6-bisphosphate | cytosol | 2.7.1.11 | 1256225_._3_._peg_._329 | -
ADP:D-fructose-6-phosphate 1-phosphotransferase | ADP + D-fructose-6-phosphate ⇌ AMP + 2 H+ + D-fructose-1,6-bisphosphate | cytosol | 2.7.1.146 | 1256225_._3_._peg_._2357 | -
CTP:D-fructose-6-phosphate 1-phosphotransferase | CTP + D-fructose-6-phosphate ⇌ H+ + CDP + D-fructose-1,6-bisphosphate | cytosol | 2.7.1.11 | 1256225_._3_._peg_._329 | -
D-mannose-6-phosphate aldose-ketose-isomerase | D-mannose-6-phosphate ⇌ D-fructose-6-phosphate | cytosol | 5.3.1.8 | 1256225_._3_._peg_._2398 | -
D-glucose-6-phosphate aldose-ketose-isomerase | D-glucose-6-phosphate ⇌ D-fructose-6-phosphate | cytosol | 5.3.1.9 | 1256225_._3_._peg_._2349 or 1256225_._3_._peg_._2905 | -
12-methyl-tridecanoyl-ACP:malonyl-[acyl-carrier-protein] C-acyltransferase (decarboxylating) | Malonyl-acyl-carrierprotein- + 12-methyl-tridecanoyl-ACP → CO2 + ACP + 14-methyl-3-oxo-pentadecanoyl-ACP | cytosol | 2.3.1.0 | 1256225_._3_._peg_._1630 and 1256225_._3_._peg_._1635 | -
isohexadecanoyl-Diacylglycerol kinase | ATP + 1,2-Diisohexadecanoyl-sn-glycerol ⇌ ADP + 1,2-diisohexadecanoyl-sn-glycerol 3-phosphate | cytosol | 2.7.1.107 | 1256225_._3_._peg_._14 | -
isohexadecanoyl-phosphatidate cytidylyltransferase | CTP + 1,2-diisohexadecanoyl-sn-glycerol 3-phosphate ⇌ PPi + H+ + CDP-1,2-diisohexadecanoylglycerol | cytosol | 2.7.7.41 | 1256225_._3_._peg_._2476 | -
palmitoyl-lipoteichoic acid synthesis (n=24), unlinked, D-alanine substituted | 24 ATP + 24 D-Alanine + Palmitoyllipoteichoic acid (n=24), linked, unsubstituted → 24 PPi + 24 AMP + 48 H+ + Palmitoyllipoteichoic acid (n=24), linked, D-alanine substituted | cytosol | - | 1256225_._3_._peg_._2629 | -
isohexadecanoyl-lipoteichoic acid synthesis (n=24), unlinked, D-alanine substituted | 24 ATP + 24 D-Alanine + Isohexadecanoyllipoteichoic acid (n=24), linked, unsubstituted → 24 PPi + 24 AMP + 48 H+ + Isohexadecanoyllipoteichoic acid (n=24), linked, D-alanine substituted | cytosol | - | 1256225_._3_._peg_._2629 | -
fatty-acid--CoA ligase (hexadecenoate), peroxisomal | ATP + CoA + hexadecenoate → PPi + AMP + Hexadecenoyl-CoA | cytosol | - | 1256225_._3_._peg_._2079 | -
Maltodextrin glucosidase (dextrin) | 5 H2O + Dextrin → 6 D-Glucose | cytosol | - | 1256225_._3_._peg_._1459 or 1256225_._3_._peg_._485 | -
anteisopentadecanoyl-lipoteichoic acid synthesis (n=24), linked, glucose substituted | 24 UDP-glucose + Anteisopentadecanoyllipoteichoic acid (n=24), linked, unsubstituted ⇌ 24 UDP + Anteisopentadecanoyllipoteichoic acid (n=24), linked, glucose substituted | cytosol | 2.4.1.52 | 1256225_._3_._peg_._1816 or 1256225_._3_._peg_._1817 | -
UDPglucosamine 4-epimerase | UDP-glucosamine ⇌ UDP-galactosamine | cytosol | 5.1.3.16 | 1256225_._3_._peg_._1231 or 1256225_._3_._peg_._2666 | -
Arbutin 6-phosphate glucohydrolase | H2O + Arbutin-6P ⇌ D-glucose-6-phosphate + Quinol | cytosol | 3.2.1.86 | 1256225_._3_._peg_._2985 or 1256225_._3_._peg_._582 or 1256225_._3_._peg_._784 | -
6-phospho-beta-glucosidase | H2O + Salicin-6P → D-glucose-6-phosphate + Saligenin | cytosol | - | 1256225_._3_._peg_._2985 or 1256225_._3_._peg_._582 or 1256225_._3_._peg_._784 | -
teichuronic acid (n=45), unlinked, GalNAc-GlcA repeated | 45 UDPglucuronate + 45 UDP-N-acetyl-D-galactosamine ⇌ 45 UDP + 45 UMP + teichuronic acid (GlcA + GalNac, 45 repeating unit) | cytosol | - | 1256225_._3_._peg_._1562 | -
ATP:erythritol 4-phosphotransferase | ATP + Phycite ⇌ ADP + D-Erythritol 4-phosphate | cytosol | 2.7.1.27 | 1256225_._3_._peg_._1224 or 1256225_._3_._peg_._1722 or 1256225_._3_._peg_._458 or 1256225_._3_._peg_._461 | -
3-Oxooctodecanoyl-ACP:malonyl-[acyl-carrier-protein] C-acyltransferase (decarboxylating) | hexadecanoyl-acp + Malonyl-acyl-carrierprotein- → CO2 + ACP + 3-Oxooctodecanoyl-ACP | cytosol | 2.3.1.0 | 1256225_._3_._peg_._1630 and 1256225_._3_._peg_._1635 | -
rxn04132 | H2O + 5-Hydroxyisourate → CO2 + H+ + (R)-Allantoin | cytosol | - | - | -
L-Lactate dehydrogenase (menaquinone) | L-Lactate + Menaquinone 8 → Pyruvate + Menaquinol 8 | cytosol | 1.1.2.3 | 1256225_._3_._peg_._209 or 1256225_._3_._peg_._2581 or 1256225_._3_._peg_._349 or 1256225_._3_._peg_._408 | -
ATP:viomycin O-phosphotransferase | ATP + Viomycin ⇌ ADP + H+ + O-Phosphoviomycin | cytosol | 2.7.1.103 | 1256225_._3_._peg_._14 | -
anteisopentadecanoyl-Diacylglycerol kinase | ATP + 1,2-Dianteisopentadecanoyl-sn-glycerol ⇌ ADP + 1,2-dianteisopentadecanoyl-sn-glycerol 3-phosphate | cytosol | 2.7.1.107 | 1256225_._3_._peg_._14 | -
anteisopentadecanoyl-phosphatidate cytidylyltransferase | CTP + 1,2-dianteisopentadecanoyl-sn-glycerol 3-phosphate ⇌ PPi + H+ + CDP-1,2-dianteisopentadecanoylglycerol | cytosol | 2.7.7.41 | 1256225_._3_._peg_._2476 | -
anteisopentadecanoyl-lipoteichoic acid synthesis (n=24), unlinked, D-alanine substituted | 24 ATP + 24 D-Alanine + Anteisopentadecanoyllipoteichoic acid (n=24), linked, unsubstituted → 24 PPi + 24 AMP + 47 H+ + Anteisopentadecanoyllipoteichoic acid (n=24), linked, D-alanine substituted | cytosol | - | 1256225_._3_._peg_._2629 | -
Se-Adenosylselenohomocysteine hydrolase | H2O + Se-Adenosylselenohomocysteine ⇌ Adenosine + Selenohomocysteine | cytosol | 3.3.1.1 | 1256225_._3_._peg_._1756 | -
ATP:protein-L-histidine N(pi)-phosphotransferase | ATP + Protein histidine ⇌ ADP + H+ + Protein N-pros-phosphohistidine | cytosol | 2.7.13.1 | 1256225_._3_._peg_._1489 or 1256225_._3_._peg_._3009 | -
FACOAL140(ISO) | ATP + CoA + fa1 → PPi + AMP + fa1coa | cytosol | 6.2.1.3 | 1256225_._3_._peg_._2079 | -
isotetradecanoyl-lipoteichoic acid synthesis (n=24), linked, glucose substituted | 24 UDP-glucose + Isotetradecanoyllipoteichoic acid (n=24), linked, unsubstituted ⇌ 24 UDP + Isotetradecanoyllipoteichoic acid (n=24), linked, glucose substituted | cytosol | 2.4.1.52 | 1256225_._3_._peg_._1816 or 1256225_._3_._peg_._1817 | -
rxn06750 | CMP-N-acetylneuraminate + GM2 ⇌ CMP + H+ + GD2 | cytosol | 2.4.99.8 | 1256225_._3_._peg_._2002 | -
PPTT | Isopentenyldiphosphate + pendp → PPi + H+ + all-trans-Hexaprenyl diphosphate | cytosol | 2.5.1.-, 2.5.1.33 | (1256225_._3_._peg_._1069 or 1256225_._3_._peg_._3008) or 1256225_._3_._peg_._1068 | -
trans-hexaprenyltranstransferase | Isopentenyldiphosphate + all-trans-Hexaprenyl diphosphate → PPi + H+ + all-trans-Heptaprenyl diphosphate | cytosol | 2.5.1.-, 2.5.1.30 | (1256225_._3_._peg_._1069 or 1256225_._3_._peg_._3008) and 1256225_._3_._peg_._1068 | -
rxn12008 | Isopentenyldiphosphate + all-trans-Heptaprenyl diphosphate → PPi + H+ + Farnesylfarnesylgeraniol | cytosol | 2.5.1.- | - | -
[Protein]-L-serine epimerase | Protein serine ⇌ [Protein]-D-serine | cytosol | 5.1.1.16 | 1256225_._3_._peg_._2632 | -
ADP:D-ribose-5-phosphate adenylyltransferase | ADP + ribose-5-phosphate ⇌ Phosphate + ADPribose | cytosol | 2.7.7.35 | 1256225_._3_._peg_._2936 | -
FACOAL170(ISO) | ATP + CoA + fa11 → PPi + AMP + fa11coa | cytosol | 6.2.1.3 | 1256225_._3_._peg_._2079 | -
CMP-N-acetylneuraminate:alpha-N-acetylneuraminyl-2,3-beta-D-galactoside alpha-2,8-N-acetylneuraminyltransferase | CMP-N-acetylneuraminate + alpha-N-Acetylneuraminyl-2,3-beta-D-galactosyl-R ⇌ CMP + H+ + alpha-N-Acetylneuraminyl-2,8-alpha-N-acetylneuraminyl-2,3-beta-D- galactosyl-R | cytosol | 2.4.99.8 | 1256225_._3_._peg_._2002 | -
S-Methyl-3-phospho-1-thio-D-glycerate phosphohydrolase | H2O + S-Methyl-3-phospho-1-thio-D-glycerate ⇌ Phosphate + H+ + S-Methyl-1-thio-D-glycerate | cytosol | 3.1.3.14 | 1256225_._3_._peg_._1320 | -
isohexadecanoyl-lipoteichoic acid synthesis (n=24), linked, glucose substituted | 24 UDP-glucose + Isohexadecanoyllipoteichoic acid (n=24), linked, unsubstituted ⇌ 24 UDP + Isohexadecanoyllipoteichoic acid (n=24), linked, glucose substituted | cytosol | 2.4.1.52 | 1256225_._3_._peg_._1816 or 1256225_._3_._peg_._1817 | -
Lysolecithin 2,3-acylmutase | 3-Lysolecithin ⇌ 2-Lysolecithin | cytosol | 5.4.1.1 | 1256225_._3_._peg_._1418 or 1256225_._3_._peg_._1873 | -
FACOAL150(ISO) | ATP + CoA + fa3 → PPi + AMP + fa3coa | cytosol | 6.2.1.3 | 1256225_._3_._peg_._2079 | -
Dihydrolipoamide:NAD+ oxidoreductase | NAD + Dihydrolipoamide ⇌ NADH + H+ + Lipoamide | cytosol | 1.8.1.4 | 1256225_._3_._peg_._81 or 1256225_._3_._peg_._210 | -
2-oxoglutarate:[dihydrolipoyllysine-residue succinyltransferase]-lipoyllysine 2-oxidoreductase (decarboxylating, acceptor-succinylating) | 2-Oxoglutarate + H+ + Lipoamide ⇌ CO2 + S-Succinyldihydrolipoamide | cytosol | 1.2.4.2 | 1256225_._3_._peg_._595 | -
diacylglycerol kinase (n-C12:0) | ATP + 1,2-Diacyl-sn-glycerol didodecanoyl ⇌ ADP + 1,2-didodecanoyl-sn-glycerol 3-phosphate | cytosol | 2.7.1.107 | 1256225_._3_._peg_._14 | -
CDP-diacylglycerol synthetase (n-C12:0) | CTP + 1,2-didodecanoyl-sn-glycerol 3-phosphate ⇌ PPi + H+ + CDP-1,2-didodecanoylglycerol | cytosol | 2.7.7.41 | 1256225_._3_._peg_._2476 | -
6-phospho-beta-D-glucosyl-(1->4)-D-glucose 6-phosphoglucohydrolase | H2O + cellobiose 6-phoshate → D-Glucose + D-glucose-6-phosphate | cytosol | 3.2.1.86 | (1256225_._3_._peg_._2985 or 1256225_._3_._peg_._582 or 1256225_._3_._peg_._784) or (1256225_._3_._peg_._2985 or 1256225_._3_._peg_._582 or 1256225_._3_._peg_._784) | -
adenylate kinase (Inorganic triphosphate) | AMP + Triphosphate ⇌ ADP + PPi | cytosol | - | 1256225_._3_._peg_._2051 | -
rxn04133 | H2O + 5-Hydroxyisourate → CO2 + H+ + Allantoin | cytosol | - | - | -
8-methyl-nonanoyl-ACP:malonyl-[acyl-carrier-protein] C-acyltransferase (decarboxylating) | Malonyl-acyl-carrierprotein- + 8-methyl-nonanoyl-ACP → CO2 + ACP + 10-methyl-3-oxo-undecanoyl-ACP | cytosol | 2.3.1.0 | 1256225_._3_._peg_._1630 and 1256225_._3_._peg_._1635 | -
hydrogen peroxide reductase (thioredoxin) | H2O2 + trdrd → 2 H2O + trdox | cytosol | 1.11.1.- | Thioredoxin or Thioredoxin | -
Cystathionine L-homocysteine-lyase (deaminating) | H2O + Cystathionine → NH3 + Pyruvate + Homocysteine | cytosol | 4.4.1.8 | 1256225_._3_._peg_._1819 | -
isotetradecanoyl-Diacylglycerol kinase | ATP + 1,2-Diisotetradecanoyl-sn-glycerol ⇌ ADP + 1,2-diisotetradecanoyl-sn-glycerol 3-phosphate | cytosol | 2.7.1.107 | 1256225_._3_._peg_._14 | -
isotetradecanoyl-phosphatidate cytidylyltransferase | CTP + 1,2-diisotetradecanoyl-sn-glycerol 3-phosphate ⇌ PPi + H+ + CDP-1,2-diisotetradecanoylglycerol | cytosol | 2.7.7.41 | 1256225_._3_._peg_._2476 | -
S-Alkyl-L-cysteine S-oxide alkyl-sulfenate-lyase | S-Alkyl-L-cysteine S-oxide ⇌ Dehydroalanine + Alkyl sulfenate | cytosol | 4.4.1.4 | 1256225_._3_._peg_._1819 | -
fatty-acid--CoA ligase (octadecenoate) | ATP + CoA + octadecenoate → PPi + AMP + Octadecenoyl-CoA | cytosol | - | 1256225_._3_._peg_._2079 | -
diacylglycerol kinase (n-C14:0) | ATP + 1,2-Diacyl-sn-glycerol ditetradecanoyl ⇌ ADP + 1,2-ditetradecanoyl-sn-glycerol 3-phosphate | cytosol | 2.7.1.107 | 1256225_._3_._peg_._14 | -
CDP-diacylglycerol synthetase (n-C14:0) | CTP + 1,2-ditetradecanoyl-sn-glycerol 3-phosphate ⇌ PPi + H+ + CDP-1,2-ditetradecanoylglycerol | cytosol | 2.7.7.41 | 1256225_._3_._peg_._2476 | -
2-dehydropantoate formaldehyde-lyase (3-methyl-2-oxobutanoate-forming) | 2-Dehydropantoate ⇌ Formaldehyde + 3-Methyl-2-oxobutanoate | cytosol | 2.1.2.11, 4.1.2.12 | 1256225_._3_._peg_._755 | -
formaldehyde:NAD+ oxidoreductase (mycothiol-formylating) | NAD + Formaldehyde + Mycothiol ⇌ NADH + H+ + S-Formylmycothiol | cytosol | 1.2.1.-, 1.2.1.66 | 1256225_._3_._peg_._2754 | -
10-methyl-undecanoyl-ACP:malonyl-[acyl-carrier-protein] C-acyltransferase (decarboxylating) | Malonyl-acyl-carrierprotein- + 10-methyl-undecanoyl-ACP → CO2 + ACP + 12-methyl-3-oxo-tridecanoyl-ACP | cytosol | 2.3.1.0 | 1256225_._3_._peg_._1630 and 1256225_._3_._peg_._1635 | -
diacylglycerol kinase (n-C16:1) | ATP + 1,2-Diacyl-sn-glycerol dihexadec-9-enoyl ⇌ ADP + 1,2-dihexadec-9-enoyl-sn-glycerol 3-phosphate | cytosol | 2.7.1.107 | 1256225_._3_._peg_._14 | -
CDP-diacylglycerol synthetase (n-C16:1) | CTP + 1,2-dihexadec-9-enoyl-sn-glycerol 3-phosphate ⇌ PPi + H+ + CDP-1,2-dihexadec-9-enoylglycerol | cytosol | 2.7.7.41 | 1256225_._3_._peg_._2476 | -
TECA4S | H2O + 30 UDP-glucose + 30 UDP-N-acetyl-D-galactosamine → 30 UDP + 30 H+ + 30 UMP + tcam | cytosol | - | - | -
2-octaprenylphenol hydroxylase | O2 + 2 2-Octaprenylphenol → 2 2-Octaprenyl-6-hydroxyphenol | cytosol | - | - | -
Lysophospholipase L2 (2-acylglycerophosphoethanolamine, n-C18:0) | H+ + Glycerophosphoethanolamine + ocdca → H2O + 2-Acyl-sn-glycero-3-phosphoethanolamine (n-C18:0) | cytosol | 3.1.1.5 | - | -
Phospholipase A1 (phosphatidylethanolamine, n-C18:0) (periplasm) | H+ + ocdca + 2-Acyl-sn-glycero-3-phosphoethanolamine (n-C18:0) → H2O + phosphatidylethanolamine dioctadecanoyl | cytosol | 3.1.1.32 | - | -
Lysophospholipase L1 (2-acylglycerophosphoglycerol, n-C18:0) (periplasm) | H+ + ocdca + Glycerophosphoglycerol → H2O + 1-Acyl-sn-glycero-3-phosphoglycerol octadecanoyl | cytosol | 3.1.1.5 | - | -
Phospholipase A2 (phosphatidylglycerol, n-C18:0) (periplasm) | H+ + ocdca + 1-Acyl-sn-glycero-3-phosphoglycerol octadecanoyl → H2O + Phosphatidylglycerol dioctadecanoyl | cytosol | 3.1.1.4 | - | -
stearoyl-cardiolipin synthase | 2 Phosphatidylglycerol dioctadecanoyl → Glycerol + Stearoylcardiolipin (B. subtilis) | cytosol | - | - | -
CDP-glycerol:poly(glycerophosphate) glycerophosphotransferase | 45 CDPglycerol + N-Acetyl-beta-D-mannosaminyl-1,4-N-acetyl-D- glucosaminyldiphosphoundecaprenol → 45 CMP + 45 H+ + Prenol-45n teichoic acid | cytosol | 2.7.8.12 | - | -
Poly(glycerol-phosphate) alpha-glucosyltransferase | 45 UDP-glucose + Prenol-45n teichoic acid ⇌ 45 UDP + Prenol-45n teichoic acid-glucose substituted | cytosol | 2.4.1.52 | 1256225_._3_._peg_._1816 or 1256225_._3_._peg_._1817 | -
D-alanine-poly(phosphoribitol) ligase | 45 ATP + 45 D-Alanine + Prenol-45n teichoic acid → 45 PPi + 45 AMP + 90 H+ + Prenol-45n teichoic acid-alanine substituted | cytosol | 6.1.1.13 | 1256225_._3_._peg_._2626 and 1256225_._3_._peg_._2627 and 1256225_._3_._peg_._2629 | -
stearoyl-UDP-glucosyltransferase (monoglucosyl) | UDP-glucose + 1,2-Diacyl-sn-glycerol dioctadecanoyl → UDP + Monoglucosyl-1,2 distearoylglycerol | cytosol | - | - | -
stearoyl-UDP-glucosyltransferase (diglucosyl) | UDP-glucose + Monoglucosyl-1,2 distearoylglycerol → UDP + Diglucosyl-1,2 distearoylglycerol | cytosol | - | - | -
stearoyl-lipoteichoic acid synthesis (n=24), linked, unsubstituted | 24 CDPglycerol + Diglucosyl-1,2 distearoylglycerol → 24 CMP + 24 H+ + Stearoyllipoteichoic acid (n=24), linked, unsubstituted | cytosol | 2.7.8.12 | - | -
stearoyl-lipoteichoic acid synthesis (n=24), linked, glucose substituted | 24 UDP-glucose + Stearoyllipoteichoic acid (n=24), linked, unsubstituted ⇌ 24 UDP + Stearoyllipoteichoic acid (n=24), linked, glucose substituted | cytosol | 2.4.1.52 | 1256225_._3_._peg_._1816 or 1256225_._3_._peg_._1817 | -
stearoyl-lipoteichoic acid synthesis (n=24), unlinked, D-alanine substituted | 24 ATP + 24 D-Alanine + Stearoyllipoteichoic acid (n=24), linked, unsubstituted → 24 PPi + 24 AMP + 48 H+ + Stearoyllipoteichoic acid (n=24), linked, D-alanine substituted | cytosol | - | 1256225_._3_._peg_._2629 | -
stearoyl-lipoteichoic acid synthesis (n=24), linked, N-acetylglucosamine substituted | 24 UDP-N-acetylglucosamine + Stearoyllipoteichoic acid (n=24), linked, unsubstituted → 24 UDP + Stearoyllipoteichoic acid (n=24), linked, N-acetyl-D-glucosamine | cytosol | 2.7.8.- | - | -
Adenosine 3',5'-bisphosphate 3'-phosphohydrolase | H2O + Adenosine 3-5-bisphosphate → Phosphate + AMP | cytosol | 3.1.3.7 | - | -
isoheptadecanoyl-UDP-glucosyltransferase (monoglucosyl) | UDP-glucose + 1,2-Diisoheptadecanoyl-sn-glycerol → UDP + Monoglucosyl-1,2 diisoheptadecanoylglycerol | cytosol | - | - | -
isoheptadecanoyl-UDP-glucosyltransferase (diglucosyl) | UDP-glucose + Monoglucosyl-1,2 diisoheptadecanoylglycerol → UDP + Diglucosyl-1,2 diisoheptadecanoylglycerol | cytosol | - | - | -
isoheptadecanoyl-lipoteichoic acid synthesis (n=24), linked, unsubstituted | 24 CDPglycerol + Diglucosyl-1,2 diisoheptadecanoylglycerol → 24 CMP + 24 H+ + Isoheptadecanoyllipoteichoic acid (n=24), linked, unsubstituted | cytosol | 2.7.8.12 | - | -
isoheptadecanoyl-lipoteichoic acid synthesis (n=24), linked, glucose substituted | 24 UDP-glucose + Isoheptadecanoyllipoteichoic acid (n=24), linked, unsubstituted ⇌ 24 UDP + Isoheptadecanoyllipoteichoic acid (n=24), linked, glucose substituted | cytosol | 2.4.1.52 | 1256225_._3_._peg_._1816 or 1256225_._3_._peg_._1817 | -
isoheptadecanoyl-lipoteichoic acid synthesis (n=24), unlinked, D-alanine substituted | 24 ATP + 24 D-Alanine + Isoheptadecanoyllipoteichoic acid (n=24), linked, unsubstituted → 24 PPi + 24 AMP + 48 H+ + Isoheptadecanoyllipoteichoic acid (n=24), linked, D-alanine substituted | cytosol | - | 1256225_._3_._peg_._2629 | -
isoheptadecanoyl-lipoteichoic acid synthesis (n=24), linked, N-acetylglucosamine substituted | 24 UDP-N-acetylglucosamine + Isoheptadecanoyllipoteichoic acid (n=24), linked, unsubstituted → 24 UDP + Isoheptadecanoyllipoteichoic acid (n=24), linked, N-acetyl-D-glucosamine | cytosol | 2.7.8.- | - | -
anteisoheptadecanoyl-UDP-glucosyltransferase (monoglucosyl) | UDP-glucose + 1,2-Dianteisoheptadecanoyl-sn-glycerol → UDP + Monoglucosyl-1,2 dianteisoheptadecanoylglycerol | cytosol | - | - | -
anteisoheptadecanoyl-UDP-glucosyltransferase (diglucosyl) | UDP-glucose + Monoglucosyl-1,2 dianteisoheptadecanoylglycerol → UDP + Diglucosyl-1,2 dianteisoheptadecanoylglycerol | cytosol | - | - | -
anteisoheptadecanoyl-lipoteichoic acid synthesis (n=24), linked, unsubstituted | 24 CDPglycerol + Diglucosyl-1,2 dianteisoheptadecanoylglycerol → 24 CMP + 24 H+ + Anteisoheptadecanoyllipoteichoic acid (n=24), linked, unsubstituted | cytosol | 2.7.8.12 | - | -
anteisoheptadecanoyl-lipoteichoic acid synthesis (n=24), linked, glucose substituted | 24 UDP-glucose + Anteisoheptadecanoyllipoteichoic acid (n=24), linked, unsubstituted ⇌ 24 UDP + Anteisoheptadecanoyllipoteichoic acid (n=24), linked, glucose substituted | cytosol | 2.4.1.52 | 1256225_._3_._peg_._1816 or 1256225_._3_._peg_._1817 | -
anteisoheptadecanoyl-lipoteichoic acid synthesis (n=24), unlinked, D-alanine substituted | 24 ATP + 24 D-Alanine + Anteisoheptadecanoyllipoteichoic acid (n=24), linked, unsubstituted → 24 PPi + 24 AMP + 48 H+ + Anteisoheptadecanoyllipoteichoic acid (n=24), linked, D-alanine substituted | cytosol | - | 1256225_._3_._peg_._2629 | -
anteisoheptadecanoyl-lipoteichoic acid synthesis (n=24), linked, N-acetylglucosamine substituted | 24 UDP-N-acetylglucosamine + Anteisoheptadecanoyllipoteichoic acid (n=24), linked, unsubstituted → 24 UDP + Anteisoheptadecanoyllipoteichoic acid (n=24), linked, N-acetyl-D-glucosamine | cytosol | 2.7.8.- | - | -
2-octaprenyl-6-methoxyphenol hydroxylase | O2 + 2-Octaprenyl-6-methoxyphenol → H2O + 2-Octaprenyl-6-methoxy-1,4-benzoquinone | cytosol | - | - | -
Methyltransferase | S-Adenosyl-L-methionine + Tetrahydropteroyltri-L-glutamate → S-Adenosyl-homocysteine + H+ + 5-Methyltetrahydropteroyltri-L-glutamate | cytosol | 2.1.1.- | 1256225_._3_._peg_._2592 | -
S-adenosylmethione:2-demthylmenaquinone methyltransferase (menaquinone 7) | S-Adenosyl-homocysteine + H+ + Menaquinone 7 → S-Adenosyl-L-methionine + 2dmmq7 | cytosol | - | - | -
1,4-dihydroxy-2-naphthoate octaprenyltransferase | NADH + CO2 + PPi + H+ + 2dmmq7 → NAD + 1-4-Dihydroxy-2-naphthoate + all-trans-Heptaprenyl diphosphate | cytosol | - | - | -
biotin-carboxyl-carrier-protein:carbon-dioxide ligase (ADP-forming) | ATP + H2CO3 + Holo-[carboxylase] ⇌ ADP + Phosphate + H+ + Carboxybiotin-carboxyl-carrier protein | cytosol | 6.3.4.14 | 1256225_._3_._peg_._1627 and 1256225_._3_._peg_._1629 | -
Acetyl-CoA:carbon-dioxide ligase (ADP-forming) | Acetyl-CoA + Carboxybiotin-carboxyl-carrier protein → Malonyl-CoA + Holo-[carboxylase] | cytosol | 6.4.1.2 | 1256225_._3_._peg_._1625 and 1256225_._3_._peg_._1626 | -
glycogen synthase (ADPGlc) | ADPglucose + glycogen(n-1) ⇌ ADP + Glycogen | cytosol | 2.4.1.21 | 1256225_._3_._peg_._2684 | -
1,4-alpha-glucan-branching enzyme | Phosphate + Glycogen ⇌ Glucose-1-phosphate + glycogen(n-1) | cytosol | - | 1256225_._3_._peg_._2683 | -